Pathway: Homologous recombination - Escherichia coli O111:H- 11128 (EHEC)
KEGG pathway eoi03440
Organism: Escherichia coli O111:H- 11128 (EHEC) (Prokaryotes > Bacteria > Enterobacteria > Escherichia)
Genes are placed on KEGG's reference pathway by orthology. The organism may not use every step.
Class: Genetic Information Processing > Replication and repair

[Genes]
  recJ (ECO111_3630): ssDNA exonuclease RecJ, 5' --> 3'-specific [K07462; EC 3.1.-.-]
  ECO111_p3-45: putative single-strand DNA-binding protein Ssb [K03111]
  ssb (ECO111_4934): single-stranded DNA-binding protein [K03111]
  ECO111_p2-017: single-stranded DNA binding protein [K03111]
  ECO111_1127: hypothetical protein [K03111]
  ECO111_2721: hypothetical protein [K03111]
  recF (ECO111_4527): gap repair protein RecF [K03629]
  recO (ECO111_3291): gap repair protein RecO [K03584]
  recR (ECO111_0507): gap repair protein RecR [K06187]
  recA (ECO111_3417): DNA strand exchange and recombination protein RecA with protease and nuclease activity [K03553]
  polA (ECO111_4684): DNA polymerase I [K02335; EC 2.7.7.7]
  ruvA (ECO111_2383): component of RuvABC resolvasome, regulatory subunit RuvA [K03550]
  ruvB (ECO111_2382): ATP-dependent DNA helicase RuvB [K03551; EC 5.6.2.4]
  ruvC (ECO111_2385): endonuclease RuvC [K01159; EC 3.1.21.10]
  recG (ECO111_4474): ATP-dependent DNA helicase RecG [K03655; EC 5.6.2.4]
  recB (ECO111_3548): exonuclease V, beta subunit RecB [K03582; EC 3.1.11.5]
  recC (ECO111_3550): exonuclease V, gamma chain, RecC [K03583; EC 3.1.11.5]
  recD (ECO111_3547): exonuclease V, alpha chain, RecD [K03581; EC 3.1.11.5]
  dnaE (ECO111_0185): DNA polymerase III, alpha subunit DnaE [K02337; EC 2.7.7.7]
  dnaN (ECO111_4528): DNA polymerase III, beta subunit [K02338; EC 2.7.7.7]
  dnaX (ECO111_0505): DNA polymerase III/DNA elongation factor III, tau and gamma subunits [K02343; EC 2.7.7.7]
  holA (ECO111_0670): DNA polymerase III, delta subunit HolA [K02340; EC 2.7.7.7]
  holB (ECO111_1376): DNA polymerase III, delta prime subunit [K02341; EC 2.7.7.7]
  dnaQ (ECO111_0212): DNA polymerase III, epsilon subunit DnaQ [K02342; EC 2.7.7.7]
  holE (ECO111_2350): DNA polymerase III, theta subunit [K02345; EC 2.7.7.7]
  holC (ECO111_5143): DNA polymerase III, chi subunit [K02339; EC 2.7.7.7]
  holD (ECO111_5231): DNA polymerase III, psi subunit [K02344; EC 2.7.7.7]
  priA (ECO111_4758): primosome factor n' [K04066; EC 5.6.2.4]
  priB (ECO111_5013): primosomal protein N [K02686]
  priC (ECO111_0502): primosomal replication protein N [K04067]
  dnaT (ECO111_5223): DNA biosynthesis protein DnaT [K02317]
